Glycerophospholipid metabolism in Amedibacillus dolichus
Subsystem of 31971.0 (lanl/friendlyNets), a genome-scale metabolic model of Amedibacillus dolichus. It holds 5 reactions and 4 genes.
The model file names no subsystems; reactions are grouped by the subsystem or pathway that their identifiers have in BiGG, VMH, KEGG or MetaCyc, so a group may be only a fragment of its pathway.

1. sn-Glycero-3-phosphocholine glycerophosphohydrolase (rxn00758_c0), EC 3.1.4.2, 3.1.4.46
   Glycerophosphocholine + H2O => Choline + H+ + Glycerol-3-phosphate  (cytosol)
   Genes: WP_118365185.1

2. sn-Glycerol-3-phosphate:NADP+ 2-oxidoreductase (rxn00612_c0), EC 1.1.1.94
   NADP + Glycerol-3-phosphate <=> Glycerone-phosphate + NADPH + H+  (cytosol)
   Genes: WP_022421061.1

3. sn-Glycerol-3-phosphate:NAD+ 2-oxidoreductase (rxn00611_c0), EC 1.1.1.8, 1.1.1.94
   NAD + Glycerol-3-phosphate <=> NADH + H+ + Glycerone-phosphate  (cytosol)
   Genes: WP_022421061.1

4. CTP:sn-glycerol-3-phosphate cytidylyltransferase (rxn00621_c0), EC 2.7.7.39
   CTP + Glycerol-3-phosphate => PPi + CDPglycerol  (cytosol)
   Genes: WP_259335150.1 or WP_259335152.1

5. sn-Glycero-3-phosphoethanolamine glycerophosphohydrolase (rxn01073_c0), EC 3.1.4.2, 3.1.4.46
   H2O + Glycerophosphoethanolamine => Aminoethanol + H+ + Glycerol-3-phosphate  (cytosol)
   Genes: WP_118365185.1